Organism: Bos taurus
Category: Metabolic
Propagated by homology from PW039467

Description
A triglyceride (TG, triacylglycerol, TAG, or triacylglyceride) is an ester derived from glycerol and three fatty acids. Triglycerides are the main constituents of body fat in humans and other animals, as well as vegetable fat. They are also present in the blood to enable the bidirectional transference of adipose fat and blood glucose from the liver, and are a major component of human skin oils. (Wikipedia) De novo biosynthesis of triglycerides is also known as the phosphatidic acid pathway, and it is mainly associated with the liver and adipose tissue. All membrane-localized enzymes are coloured dark green in the image. First, dihydroxyacetone phosphate (or glycerone phosphate) from glycolysis is used by the cytosolic enzyme glycerol-3-phosphate dehydrogenase [NAD(+)] to synthesize sn-glycerol 3-phosphate. Second, the mitochondrial outer membrane enzyme glycerol-3-phosphate acyltransferase esterifies an acyl-group to the sn-1 position of sn-glycerol 3-phosphate to form 1-acyl-sn-glycerol 3-phosphate (lysophosphatidic acid or LPA). The next three steps are localized to the endoplasmic reticulum membrane. The enzyme 1-acyl-sn-glycerol-3-phosphate acyltransferase converts LPA into phosphatidic acid (1,2-diacyl-sn-glycerol 3-phosphate) by esterifying an acyl-group to the sn-2 position of the glycerol backbone. Next, magnesium-dependent phosphatidate phosphatase catalyzes the conversion of phosphatidic acid into diacylglycerol. Last, the enzyme diacylglycerol O-acyltransferase synthesizes triacylglycerol from diacylglycerol and a fatty acyl-CoA.

Reactions among these elements
1. Dihydroxyacetone phosphate + NADH => Glycerol 3-phosphate + NAD; catalyst: Glycerol-3-phosphate dehydrogenase [NAD(+)], cytoplasmic (GPD1)
2. Anteisoheneicosanoyl-CoA + Glycerol 3-phosphate => Coenzyme A + LysoPA(a-21:0/0:0); catalyst: Glycerol-3-phosphate acyltransferase (GNPAT)
3. LysoPA(a-21:0/0:0) + Isooctadecanoyl-CoA => Coenzyme A + PA(a-21:0/i-18:0); catalyst: 1-Acyl-sn-glycerol-3-phosphate acyltransferase (AGPAT1)
4. PA(a-21:0/i-18:0) + Water => DG(a-21:0/i-18:0/0:0) + Phosphate; catalyst: Phosphatidate phosphatase
5. DG(a-21:0/i-18:0/0:0) + Tridecanoyl-CoA => TG(a-21:0/i-18:0/13:0) + Coenzyme A; catalyst: Diacylglycerol O-acyltransferase

Proteins
Glycerol-3-phosphate dehydrogenase [NAD(+)], cytoplasmic (GPD1, Q5EA88)

Metabolites
Anteisoheneicosanoyl-CoA; Coenzyme A; DG(a-21:0/i-18:0/0:0); Dihydroxyacetone phosphate; Glycerol 3-phosphate; Hydrogen Ion; Isooctadecanoyl-CoA; LysoPA(a-21:0/0:0); NAD; NADH; PA(a-21:0/i-18:0); Phosphate; TG(a-21:0/i-18:0/13:0); Tridecanoyl-CoA; Water

Pathway: De Novo Triacylglycerol Biosynthesis TG(a-21:0/i-18:0/13:0) (PW164533)